Pathway: Degradation of aromatic compounds - Mucilaginibacter mali
KEGG pathway mmab01220
Organism: Mucilaginibacter mali (Prokaryotes > Bacteria > Bacteroidota > Mucilaginibacter)
Derived from the reference map by orthology, which does not show that the pathway is active here.
Class: Pathway map

Reactions
- Catechol => 2-Hydroxymuconate semialdehyde. Catechol + Oxygen <=> 2-Hydroxymuconate semialdehyde (R00816, EC 1.13.11.2). Catalysed by catechol 2,3-dioxygenase: HQ865_06655.
- 4-Methylcatechol => 2-Hydroxy-5-methyl-cis,cis-muconic semialdehyde. 4-Methylcatechol + Oxygen <=> 2-Hydroxy-5-methyl-cis,cis-muconic semialdehyde (R05295, EC 1.13.11.2). Catalysed by catechol 2,3-dioxygenase: HQ865_06655.
- 2,3-Dihydroxytoluene => 2-Hydroxy-6-keto-2,4-heptadienoate. 2,3-Dihydroxytoluene + Oxygen <=> 2-Hydroxy-6-keto-2,4-heptadienoate (R04089, EC 1.13.11.2). Catalysed by catechol 2,3-dioxygenase: HQ865_06655.
- Phenol => 4-Hydroxybenzoate. 4-Hydroxybenzoate <=> Phenol + CO2 (R01238, EC 4.1.1.61). Catalysed by flavin prenyltransferase: HQ865_05720.
- epsilon-Caprolactone => 6-Hydroxyhexanoic acid. epsilon-Caprolactone + H2O <=> 6-Hydroxyhexanoic acid (R03751, EC 3.1.1.17). Catalysed by gluconolactonase: HQ865_09830.
- 3-Vinylcatechol => 2-Hydroxy-6-oxoocta-2,4,7-trienoate. 3-Vinylcatechol + Oxygen <=> 2-Hydroxy-6-oxoocta-2,4,7-trienoate (R05404, EC 1.13.11.2). Catalysed by catechol 2,3-dioxygenase: HQ865_06655.
- 1-Hydroxymethylnaphthalene => 1-Naphthaldehyde. 1-Hydroxymethylnaphthalene + NAD+ <=> 1-Naphthaldehyde + NADH + H+ (R06917, EC 1.1.1.1). Catalysed by S-(hydroxymethyl)glutathione dehydrogenase / alcohol dehydrogenase: HQ865_25175; alcohol dehydrogenase, propanol-preferring: adhP (HQ865_25705).
- (2-Naphthyl)methanol => 2-Naphthaldehyde. (2-Naphthyl)methanol + NAD+ <=> 2-Naphthaldehyde + NADH + H+ (R06927, EC 1.1.1.1). Catalysed by S-(hydroxymethyl)glutathione dehydrogenase / alcohol dehydrogenase: HQ865_25175; alcohol dehydrogenase, propanol-preferring: adhP.
